Cardiolipin Biosynthesis CL(12:0/a-13:0/a-15:0/24:0) (SMP0618746)

Organism: Rattus norvegicus
Category: Metabolite Pathway / Metabolic
Propagated by homology from SMP0191872

Summary:
Cardiolipin (CL) is an important component of the inner mitochondrial membrane where it constitutes about 20% of the total lipid composition. It is essential for the optimal function of numerous enzymes that are involved in mitochondrial energy metabolism (Wikipedia). Cardiolipin biosynthesis occurs mainly in the mitochondria, but there also exists an alternative synthesis route for CDP-diacylglycerol that takes place in the endoplasmic reticulum. This second route may supplement this pathway. All membrane-localized enzymes are coloured dark green in the image. First, dihydroxyacetone phosphate (or glycerone phosphate) from glycolysis is used by the cytosolic enzyme glycerol-3-phosphate dehydrogenase [NAD(+)] to synthesize sn-glycerol 3-phosphate. Second, the mitochondrial outer membrane enzyme glycerol-3-phosphate acyltransferase esterifies an acyl-group to the sn-1 position of sn-glycerol 3-phosphate to form 1-acyl-sn-glycerol 3-phosphate (lysophosphatidic acid or LPA). Third, the enzyme 1-acyl-sn-glycerol-3-phosphate acyltransferase converts LPA into phosphatidic acid (PA or 1,2-diacyl-sn-glycerol 3-phosphate) by esterifying an acyl-group to the sn-2 position of the glycerol backbone. PA is then transferred to the inner mitochondrial membrane to continue cardiolipin synthesis. Fourth, magnesium-dependent phosphatidate cytidylyltransferase catalyzes the conversion of PA into CDP-diacylglycerol. Fifth, CDP-diacylglycerol--glycerol-3-phosphate 3-phosphatidyltransferase synthesizes phosphatidylglycerophosphate (PGP). Sixth, phosphatidylglycerophosphatase and protein-tyrosine phosphatase dephosphorylates PGP to form phosphatidylglycerol (PG). Last, cardiolipin synthase catalyzes the synthesis of cardiolipin by transferring a phosphatidyl group from a second CDP-diacylglycerol to PG. It requires a divalent metal cation cofactor.

References:
PMID 15057822, PMID 22673903, PMID 15489334, PMID 15632090